One subsystem of Generated from BioCyc Pathway/Genome Database (bernardnguyen/RetSynth), a genome-scale metabolic model of an organism or community that the file does not name: 6 reactions and 9 genes.

- pregnenolone + a reduced [NADPH-hemoprotein reductase] + oxygen → 17-alpha-hydroxypregnenolone + an oxidized [NADPH-hemoprotein reductase] + H2O in the CCO-CYTOSOL. RXN66-340 (EC 1.14.14.19), encoded by HS07560.
- 17-alpha-hydroxypregnenolone + a reduced [NADPH-hemoprotein reductase] + oxygen → 3-beta-hydroxyandrost-5-en-17-one + acetate + an oxidized [NADPH-hemoprotein reductase] + H2O + H+ in the CCO-CYTOSOL. RXN66-341, encoded by HS07560.
- 3-beta-hydroxyandrost-5-en-17-one + NAD+ → 5-androstene-3,17-dione + NADH + H+ in the CCO-CYTOSOL. dehydroepiandrosterone dehydrogenase (EC 1.1.1.145), encoded by (Rv1106c) or (HS08829) or (HS10943).
- 5-androstene-3,17-dione → androst-4-ene-3,17-dione in the CCO-CYTOSOL. 5-androstene-3,17-dione delta5-delta4-isomerase (EC 5.3.3.1), encoded by (Rv1106c) or (HS08829) or (HS10943).
- androst-4-ene-3,17-dione + NADPH + H+ → testosterone + NADP+ in the CCO-CYTOSOL. 1.1.1.64-RXN, encoded by (HS03054) or (HS05461) or (G-14742).
- testosterone + H+ + NADPH → 17-beta-hydroxy-5-alpha-androstan-3-one + NADP+ in the CCO-CYTOSOL. dihydrotestosterone:NADP+ delta4-oxidoreductase (EC 1.3.1.22), encoded by (HS07261) or (HS00619).

Genes: HS07261, HS00619, Rv1106c, HS08829, HS10943, HS03054, HS05461, G-14742, HS07560

Subsystem: PWY66-378, PWY-7305